207340.11 (emmamglass/ProbioticsAndWomensHealth): Exchange and demand reactions
Organism: Roseomonas mucosa
45 reactions.

Boundary reactions, extracellular, both ways: Oxaloacetate; Mg; Pyridoxol; Citrate; Folate; L-Leucine; PAN; K+; L-Phenylalanine; Fe2+; Adenosine; Ca2+; L-Histidine; L-Valine; Nicotinamide; L-Tryptophan; Cl-; Phosphate; Co2+; Thiamin; BIOT; Malonate; Riboflavin; L-Methionine; L-Tyrosine; Na+; Citrulline; Mn2+; H+; H2O; L-Alanine; L-Arginine; L-Asparagine; L-Aspartate; L-Cysteine; L-Glutamine; L-Glutamate; Glycine; L-Isoleucine; L-Lysine; L-Proline; L-Serine; L-Threonine; D-Glucose.

Boundary reactions, cytosol, leaves the system: Biomass.